# Microbial metabolism in diverse environments - Sulfitobacter sp. S190 (part 2 of 2)
KEGG pathway susq01120
Organism: Sulfitobacter sp. S190 (Prokaryotes > Bacteria > Alphaproteobacteria > Sulfitobacter)
Derived from the reference map by orthology, which does not show that the pathway is active here.
Only part of this genome's gene assignments is listed here.

Further reactions:
  Glycolate <=> Glyoxylate. Glycolate + NADP+ <=> Glyoxylate + NADPH + H+ (R00465, EC 1.1.1.79). Catalysed by glyoxylate/hydroxypyruvate reductase: K3756_15620.
  Glycolate <=> Glyoxylate. Glycolate + Oxygen <=> Glyoxylate + Hydrogen peroxide (R00475, EC 1.1.3.15). Catalysed by glycolate dehydrogenase FAD-linked subunit: K3756_01295; glycolate dehydrogenase FAD-binding subunit: K3756_01300; glycolate dehydrogenase iron-sulfur subunit: glcF (K3756_01310).
  Glycolate <=> Glyoxylate. Glycolate + Acceptor <=> Glyoxylate + Reduced acceptor (R00476, EC 1.1.99.14). Catalysed by glycolate dehydrogenase FAD-linked subunit: K3756_01295; glycolate dehydrogenase FAD-binding subunit: K3756_01300; glycolate dehydrogenase iron-sulfur subunit: glcF.
  Glycolate <=> Glyoxylate. Glycolate + NAD+ <=> Glyoxylate + NADH + H+ (R00717, EC 1.1.1.26). Catalysed by glyoxylate reductase: K3756_14040.
  Fumarate + Acetoacetate <=> 4-Fumarylacetoacetate. Acetoacetate + Fumarate <=> 4-Fumarylacetoacetate + H2O (R01364, EC 3.7.1.2). Catalysed by fumarylacetoacetase: fahA (K3756_03270).
  (S)-Malate <=> Glyoxylate. (S)-Malate + CoA <=> Acetyl-CoA + H2O + Glyoxylate (R00472, EC 2.3.3.9). Catalysed by malate synthase: K3756_06685.
  Pyruvate <=> Phosphoenolpyruvate. ATP + Pyruvate <=> ADP + Phosphoenolpyruvate (R00200, EC 2.7.1.40). Catalysed by pyruvate kinase: pyk (K3756_01980).
  Pyruvate <=> Acetyl-CoA. Pyruvate + CoA + NAD+ <=> Acetyl-CoA + CO2 + NADH + H+ (R00209, EC 1.2.1.104). Catalysed by pyruvate dehydrogenase E1 component subunit alpha: pdhA (K3756_09875); pyruvate dehydrogenase E1 component subunit beta: K3756_09880; dihydrolipoyl dehydrogenase: lpdA (K3756_09810), lpdA (K3756_13555); pyruvate dehydrogenase E2 component (dihydrolipoyllysine-residue acetyltransferase): K3756_09885.
  Pyruvate + Succinate semialdehyde <=> 2,4-Dihydroxyhept-2-enedioate. Succinate semialdehyde + Pyruvate <=> 2,4-Dihydroxyhept-2-enedioate (R01647, EC 4.1.2.52). Catalysed by 4-hydroxy-2-oxoheptanedioate aldolase: K3756_10690, K3756_16640.
  Succinate semialdehyde <=> Succinate. Succinate semialdehyde + NAD+ + H2O <=> Succinate + NADH + H+ (R00713, EC 1.2.1.16). Catalysed by succinate-semialdehyde dehydrogenase / glutarate-semialdehyde dehydrogenase: K3756_01325.
  Succinate semialdehyde <=> Succinate. Succinate semialdehyde + NADP+ + H2O <=> Succinate + NADPH + H+ (R00714, EC 1.2.1.16, 1.2.1.79). Catalysed by succinate-semialdehyde dehydrogenase / glutarate-semialdehyde dehydrogenase: K3756_01325.
  (S)-3-Hydroxybutanoyl-CoA <=> Acetoacetyl-CoA. (S)-3-Hydroxybutanoyl-CoA + NADP+ <=> Acetoacetyl-CoA + NADPH + H+ (R01976, EC 1.1.1.157). Catalysed by 3-hydroxybutyryl-CoA dehydrogenase: K3756_02675.
  3-Methyl-cis,cis-hexadienedioate <=> 3-Methylmuconolactone (R09229, EC 5.5.1.1). Catalysed by muconate cycloisomerase: K3756_04020.
  L-Glutamate <=> L-Glutamine. 2 L-Glutamate + NADP+ <=> L-Glutamine + 2-Oxoglutarate + NADPH + H+ (R00114, EC 1.4.1.13). Catalysed by glutamate synthase (NADPH) large chain: gltB; glutamate synthase (NADPH) small chain: K3756_00645.
  L-Glutamate <=> 2-Oxoglutarate. L-Glutamate + NAD+ + H2O <=> 2-Oxoglutarate + Ammonia + NADH + H+ (R00243, EC 1.4.1.3). Catalysed by glutamate dehydrogenase (NAD(P)+): K3756_06020.
  2-Oxoglutarate <=> Succinyl-CoA. 2-Oxoglutarate + CoA + NAD+ <=> Succinyl-CoA + CO2 + NADH + H+ (R08549, EC 1.2.1.105). Catalysed by 2-oxoglutarate dehydrogenase E1 component: K3756_13530; dihydrolipoyl dehydrogenase: lpdA; 2-oxoglutarate dehydrogenase E2 component (dihydrolipoamide succinyltransferase): odhB (K3756_13535).
  4-Aminobutanoate <=> Succinate semialdehyde. 4-Aminobutanoate + 2-Oxoglutarate <=> Succinate semialdehyde + L-Glutamate (R01648, EC 2.6.1.19). Catalysed by 4-aminobutyrate aminotransferase / (S)-3-amino-2-methylpropionate transaminase / 5-aminovalerate transaminase: gabT.
  L-Glutamate <=> L-Glutamyl-tRNA(Glu). tRNA(Glu) + L-Glutamate + ATP <=> L-Glutamyl-tRNA(Glu) + Diphosphate + AMP (R05578, EC 6.1.1.17). Catalysed by glutamyl-tRNA synthetase: gltX (K3756_07300), gltX (K3756_15525).
  5-Aminolevulinate <=> Porphobilinogen. 2 5-Aminolevulinate <=> Porphobilinogen + 2 H2O (R00036, EC 4.2.1.24). Catalysed by porphobilinogen synthase: hemB (K3756_08780).
  Porphobilinogen <=> Hydroxymethylbilane. 4 Porphobilinogen + H2O <=> Hydroxymethylbilane + 4 Ammonia (R00084, EC 2.5.1.61). Catalysed by hydroxymethylbilane synthase: hemC (K3756_17735).
  Hydroxymethylbilane <=> Uroporphyrinogen III. Hydroxymethylbilane <=> Uroporphyrinogen III + H2O (R03165, EC 4.2.1.75). Catalysed by uroporphyrinogen-III synthase: K3756_00045.
  Uroporphyrinogen III <=> Precorrin 2. 2 S-Adenosyl-L-methionine + Uroporphyrinogen III <=> 2 S-Adenosyl-L-homocysteine + Precorrin 2 (R03194, EC 2.1.1.107). Catalysed by uroporphyrin-III C-methyltransferase / precorrin-2 dehydrogenase / sirohydrochlorin ferrochelatase: cysG (K3756_09630), cysG (K3756_10875); uroporphyrin-III C-methyltransferase: cobA (K3756_16940).
  Precorrin 2 <=> Sirohydrochlorin. Precorrin 2 + NAD+ <=> Sirohydrochlorin + NADH + H+ (R03947, EC 1.3.1.76). Catalysed by uroporphyrin-III C-methyltransferase / precorrin-2 dehydrogenase / sirohydrochlorin ferrochelatase: cysG.
  3-Phospho-D-glycerate <=> 3-Phosphonooxypyruvate. 3-Phospho-D-glycerate + NAD+ <=> 3-Phosphonooxypyruvate + NADH + H+ (R01513, EC 1.1.1.95). Catalysed by D-3-phosphoglycerate dehydrogenase / 2-oxoglutarate reductase: serA (K3756_17425).
  D-Ribose 5-phosphate <=> 5-Phospho-alpha-D-ribose 1-diphosphate. ATP + D-Ribose 5-phosphate <=> AMP + 5-Phospho-alpha-D-ribose 1-diphosphate (R01049, EC 2.7.6.1). Catalysed by ribose-phosphate pyrophosphokinase: K3756_03785.
  D-Lysine <=> 6-Amino-2-oxohexanoate. D-Lysine + 2-Oxo acid <=> 6-Amino-2-oxohexanoate + D-Amino acid (R02851, EC 2.6.1.21). Catalysed by D-alanine transaminase: K3756_01960.
  L-Serine <=> O-Acetyl-L-serine. L-Serine + Acetyl-CoA <=> O-Acetyl-L-serine + CoA (R00586, EC 2.3.1.30). Catalysed by serine O-acetyltransferase: cysE (K3756_09890).
  Hydrogen sulfide + O-Acetyl-L-serine <=> Acetate + L-Cysteine. O-Acetyl-L-serine + Hydrogen sulfide <=> L-Cysteine + Acetate (R00897, EC 2.5.1.47). Catalysed by cysteine synthase: K3756_08090.
  L-Serine <=> 5,10-Methylenetetrahydromethanopterin. L-Serine + 5,6,7,8-Tetrahydromethanopterin <=> 5,10-Methylenetetrahydromethanopterin + Glycine + H2O (R09099, EC 2.1.2.1). Catalysed by glycine hydroxymethyltransferase: K3756_04075.
  2-Phospho-D-glycerate <=> 3-Phospho-D-glycerate (R01518, EC 5.4.2.12). Catalysed by 2,3-bisphosphoglycerate-independent phosphoglycerate mutase: gpmI (K3756_16810).
  alpha-D-Glucose 6-phosphate <=> beta-D-Fructose 6-phosphate (R02740, EC 5.3.1.9). Catalysed by glucose-6-phosphate isomerase: pgi.
  Homogentisate <=> 4-Maleylacetoacetate. Homogentisate + Oxygen <=> 4-Maleylacetoacetate (R02519, EC 1.13.11.5). Catalysed by homogentisate 1,2-dioxygenase: hmgA (K3756_03280).
  4-Maleylacetoacetate <=> 4-Fumarylacetoacetate (R03181, EC 5.2.1.2). Catalysed by maleylacetoacetate isomerase: maiA (K3756_15835).
  Benzene-1,2,4-triol <=> 2-Maleylacetate. Benzene-1,2,4-triol + Oxygen <=> 2-Maleylacetate (R03891, EC 1.13.11.37). Catalysed by hydroxyquinol 1,2-dioxygenase: K3756_04025.
  Benzene-1,2,4-triol <=> 3-Hydroxy-cis,cis-muconate. Benzene-1,2,4-triol + Oxygen <=> 3-Hydroxy-cis,cis-muconate (R04061, EC 1.13.11.37). Catalysed by hydroxyquinol 1,2-dioxygenase: K3756_04025.
  2,5-Dihydroxybenzoate <=> Maleylpyruvate. 2,5-Dihydroxybenzoate + Oxygen <=> Maleylpyruvate (R02656, EC 1.13.11.4). Catalysed by gentisate 1,2-dioxygenase: K3756_15845.
  3-Fumarylpyruvate <=> Fumarate + Pyruvate. 3-Fumarylpyruvate + H2O <=> Fumarate + Pyruvate (R01085, EC 3.7.1.20). Catalysed by fumarylpyruvate hydrolase: K3756_01380, K3756_15840.
  3,4-Dihydroxybenzoate <=> 3-Carboxy-cis,cis-muconate. 3,4-Dihydroxybenzoate + Oxygen <=> 3-Carboxy-cis,cis-muconate (R01631, EC 1.13.11.3). Catalysed by protocatechuate 3,4-dioxygenase, alpha subunit: pcaG (K3756_10240); protocatechuate 3,4-dioxygenase, beta subunit: pcaH (K3756_10235).
  Formate <=> CO2. Formate + NAD+ <=> H+ + CO2 + NADH (R00519, EC 1.17.1.9). Catalysed by formate dehydrogenase major subunit: fdhF (K3756_16090), K3756_18180; formate dehydrogenase iron-sulfur subunit: fdh3B (K3756_18175); formate dehydrogenase beta subunit: K3756_11955.
  4-Hydroxybenzoate <=> 3,4-Dihydroxybenzoate. 4-Hydroxybenzoate + Oxygen + NADPH + H+ <=> 3,4-Dihydroxybenzoate + NADP+ + H2O (R01298, EC 1.14.13.2). Catalysed by p-hydroxybenzoate 3-monooxygenase: pobA (K3756_10230).
  4-Hydroxybenzoate <=> 4-Hydroxybenzoyl-CoA. 4-Hydroxybenzoyl-CoA + H2O <=> 4-Hydroxybenzoate + CoA (R01301, EC 3.1.2.23). Catalysed by 4-hydroxybenzoyl-CoA thioesterase: K3756_15570.
  2,3-Dihydroxytoluene <=> 2-Hydroxy-6-keto-2,4-heptadienoate. 2,3-Dihydroxytoluene + Oxygen <=> 2-Hydroxy-6-keto-2,4-heptadienoate (R04089, EC 1.13.11.2). Catalysed by catechol 2,3-dioxygenase: K3756_15730.
  6-Hydroxynicotinate <=> 6-Oxo-1,4,5,6-tetrahydronicotinate. 6-Hydroxynicotinate + Reduced ferredoxin <=> 6-Oxo-1,4,5,6-tetrahydronicotinate + Oxidized ferredoxin (R03164, EC 1.3.7.1). Catalysed by 6-hydroxynicotinate reductase: K3756_17870.
  6-Oxo-1,4,5,6-tetrahydronicotinate <=> 2-Formylglutarate. 6-Oxo-1,4,5,6-tetrahydronicotinate + 2 H2O <=> 2-Formylglutarate + Ammonia (R07984, EC 3.5.2.18). Catalysed by enamidase: K3756_17845.
  S-(Hydroxymethyl)glutathione <=> S-Formylglutathione. S-(Hydroxymethyl)glutathione + NAD+ <=> S-Formylglutathione + NADH + H+ (R06983, EC 1.1.1.284). Catalysed by S-(hydroxymethyl)glutathione dehydrogenase / alcohol dehydrogenase: K3756_12910.
  S-Formylglutathione <=> Formate. S-Formylglutathione + H2O <=> Formate + Glutathione (R00527, EC 3.1.2.12). Catalysed by S-formylglutathione hydrolase: fghA (K3756_16715).
  N-Methyl-L-glutamate <=> Formaldehyde. N-Methyl-L-glutamate + Acceptor + H2O <=> L-Glutamate + Formaldehyde + Reduced acceptor (R00609, EC 1.5.99.5). Catalysed by methylglutamate dehydrogenase subunit A: K3756_06035; methylglutamate dehydrogenase subunit B: K3756_06040; methylglutamate dehydrogenase subunit C: K3756_06045; methylglutamate dehydrogenase subunit D: K3756_06050.
  D-Gluconic acid <=> 6-Phospho-D-gluconate. ATP + D-Gluconic acid <=> ADP + 6-Phospho-D-gluconate (R01737, EC 2.7.1.12). Catalysed by gluconokinase: K3756_15045.
  L-Aspartate 4-semialdehyde <=> (2S,4S)-4-Hydroxy-2,3,4,5-tetrahydrodipicolinate. L-Aspartate 4-semialdehyde + Pyruvate <=> (2S,4S)-4-Hydroxy-2,3,4,5-tetrahydrodipicolinate + H2O (R10147, EC 4.3.3.7). Catalysed by 4-hydroxy-tetrahydrodipicolinate synthase: dapA (K3756_01790), K3756_03290.
  Pimeloyl-CoA <=> 6-Carboxyhex-2-enoyl-CoA. Pimeloyl-CoA + NAD+ <=> 6-Carboxyhex-2-enoyl-CoA + NADH + H+ (R05311, EC 1.3.1.62). Catalysed by pimeloyl-CoA dehydrogenase large subunit: K3756_14850; pimeloyl-CoA dehydrogenase small subunit: K3756_14845.
  3-Hydroxypimeloyl-CoA <=> 3-Oxopimeloyl-CoA. 3-Hydroxypimeloyl-CoA + NAD+ <=> 3-Oxopimeloyl-CoA + NADH + H+ (R05305, EC 1.1.1.35). Catalysed by 3-hydroxyacyl-CoA dehydrogenase / enoyl-CoA hydratase / 3-hydroxybutyryl-CoA epimerase: K3756_04190; 3-hydroxyacyl-CoA dehydrogenase: K3756_14860.
  3-Oxopimeloyl-CoA <=> Glutaryl-CoA. 3-Oxopimeloyl-CoA + CoA <=> Glutaryl-CoA + Acetyl-CoA (R05586, EC 2.3.1.16). Catalysed by acetyl-CoA acyltransferase: K3756_14855.
  Dimethylamine <=> Methylamine. Dimethylamine + H2O + Electron-transferring flavoprotein <=> Methylamine + Formaldehyde + Reduced electron-transferring flavoprotein (R01588, EC 1.5.8.1). Catalysed by dimethylamine/trimethylamine dehydrogenase: K3756_15140.
  Trimethylamine <=> Dimethylamine. Trimethylamine + H2O + Electron-transferring flavoprotein <=> Dimethylamine + Formaldehyde + Reduced electron-transferring flavoprotein (R02511, EC 1.5.8.2). Catalysed by dimethylamine/trimethylamine dehydrogenase: K3756_15140.
  Xanthine <=> Urate. Xanthine + NAD+ + H2O <=> Urate + NADH + H+ (R02103, EC 1.17.1.4). Catalysed by xanthine dehydrogenase YagR molybdenum-binding subunit: K3756_13730; xanthine dehydrogenase YagS FAD-binding subunit: K3756_13735; xanthine dehydrogenase small subunit: xdhA (K3756_13940); xanthine dehydrogenase large subunit: xdhB (K3756_13945).
  5-Hydroxyisourate <=> 5-Hydroxy-2-oxo-4-ureido-2,5-dihydro-1H-imidazole-5-carboxylate. 5-Hydroxyisourate + H2O <=> 5-Hydroxy-2-oxo-4-ureido-2,5-dihydro-1H-imidazole-5-carboxylate (R06601, EC 3.5.2.17). Catalysed by 5-hydroxyisourate hydrolase: uraH (K3756_16190).
  (S)-Allantoin <=> Allantoate. (S)-Allantoin + H2O <=> Allantoate (R02425, EC 3.5.2.5). Catalysed by allantoinase: puuE (K3756_16175).
  Urea <=> HCO3- + Ammonia. Urea + 2 H2O <=> HCO3- + 2 Ammonia (R13420, EC 3.5.1.5). Catalysed by urease subunit alpha: ureC (K3756_11650); urease subunit beta: K3756_11660; urease subunit gamma: K3756_11665.
  Ammonia <=> L-Glutamine. ATP + L-Glutamate + Ammonia <=> ADP + Orthophosphate + L-Glutamine (R00253, EC 6.3.1.2). Catalysed by glutamine synthetase: K3756_10480, glnA (K3756_11335), K3756_12135, K3756_12145, K3756_15895.
  (S)-Ureidoglycine <=> (S)-Ureidoglycolate. (S)-Ureidoglycine + H2O <=> (S)-Ureidoglycolate + Ammonia (R05554, EC 3.5.3.26). Catalysed by (S)-ureidoglycine aminohydrolase: K3756_16170.
  Acrylic acid <=> Acrylamide. Acrylic acid + Ammonia <=> Acrylamide + H2O (R05551, EC 3.5.1.4). Catalysed by amidase: K3756_09430, K3756_15090.
  Acrylamide <=> Acrylonitrile. Acrylamide <=> Acrylonitrile + H2O (R05379, EC 4.2.1.84). Catalysed by nitrile hydratase subunit alpha: nthA (K3756_12075); nitrile hydratase subunit beta: nthB (K3756_12070).
  3'-Phosphoadenylyl sulfate <=> Adenylyl sulfate. 3'-Phosphoadenylyl sulfate + H2O <=> Adenylyl sulfate + Orthophosphate (R00508, EC 3.1.3.7). Catalysed by 3'(2'), 5'-bisphosphate nucleotidase: cysQ (K3756_00520).
  Sulfite <=> Sulfate. Sulfite + Quinone + H2O <=> Sulfate + Hydroquinone (R11487, EC 1.8.5.6). Catalysed by sulfite dehydrogenase (quinone) subunit SoeA: K3756_01810.
  O-Succinyl-L-homoserine + Hydrogen sulfide <=> L-Homocysteine + Succinate (R01288, EC 2.5.1.48, 2.5.1.-). Catalysed by cystathionine gamma-synthase: K3756_11365; O-succinylhomoserine sulfhydrylase: metZ (K3756_11920).
  Methanethiol <=> Hydrogen sulfide. Methanethiol + Oxygen + H2O <=> Hydrogen sulfide + Formaldehyde + Hydrogen peroxide (R01851, EC 1.8.3.4). Catalysed by methanethiol oxidase: K3756_10550.
  Methanethiol <=> Dimethyl sulfide. S-Adenosyl-L-methionine + Methanethiol <=> S-Adenosyl-L-homocysteine + Dimethyl sulfide (R11546, EC 2.1.1.334). Catalysed by methanethiol S-methyltransferase: K3756_04985.
  Anthranilate <=> Anthraniloyl-CoA. ATP + Anthranilate + CoA <=> AMP + Diphosphate + Anthraniloyl-CoA (R00982, EC 6.2.1.32). Catalysed by 2-aminobenzoate-CoA ligase: K3756_10255.
  Anthraniloyl-CoA <=> 2-Amino-5-oxocyclohex-1-enecarbonyl-CoA. Anthraniloyl-CoA + Oxygen + 2 NADH + 2 H+ <=> 2-Amino-5-oxocyclohex-1-enecarbonyl-CoA + H2O + 2 NAD+ (R03998, EC 1.14.13.40). Catalysed by anthraniloyl-CoA monooxygenase: K3756_10280.
  Anthraniloyl-CoA <=> 2-Amino-5-oxocyclohex-1-enecarbonyl-CoA. Anthraniloyl-CoA + Oxygen + 2 NADPH + 2 H+ <=> 2-Amino-5-oxocyclohex-1-enecarbonyl-CoA + H2O + 2 NADP+ (R03999, EC 1.14.13.40). Catalysed by anthraniloyl-CoA monooxygenase: K3756_10280.
  Thiosulfate <=> Sulfite. Thiosulfate + Cyanide ion <=> Sulfite + Thiocyanate (R01931, EC 2.8.1.1). Catalysed by thiosulfate/3-mercaptopyruvate sulfurtransferase: sseA (K3756_01585).
  D-Glucose 1-phosphate <=> UDP-glucose. UTP + D-Glucose 1-phosphate <=> Diphosphate + UDP-glucose (R00289, EC 2.7.7.9). Catalysed by UTP--glucose-1-phosphate uridylyltransferase: galU (K3756_00535), K3756_11100, K3756_15175.
  UDP-glucose <=> UDP-glucuronate. UDP-glucose + H2O + 2 NAD+ <=> UDP-glucuronate + 2 NADH + 2 H+ (R00286, EC 1.1.1.22). Catalysed by UDPglucose 6-dehydrogenase: K3756_18230.
  O-Phospho-L-serine <=> L-Serine. O-Phospho-L-serine + H2O <=> L-Serine + Orthophosphate (R00582, EC 3.1.3.3). Catalysed by phosphoserine phosphatase: serB (K3756_17415).
  Ethanol <=> Acetaldehyde. Ethanol + NAD+ <=> Acetaldehyde + NADH + H+ (R00754, EC 1.1.1.1). Catalysed by S-(hydroxymethyl)glutathione dehydrogenase / alcohol dehydrogenase: K3756_12910.
  D-Fructose 1-phosphate <=> Glycerone phosphate. D-Fructose 1-phosphate <=> Glycerone phosphate + D-Glyceraldehyde (R02568, EC 4.1.2.13). Catalysed by fructose-bisphosphate aldolase, class I: K3756_07990; fructose-bisphosphate aldolase, class II: K3756_14470.
  alpha-D-Glucose <=> beta-D-Glucose (R01602, EC 5.1.3.3). Catalysed by aldose 1-epimerase: K3756_15420.
  beta-D-Glucose <=> beta-D-Glucose 6-phosphate. ATP + beta-D-Glucose <=> ADP + beta-D-Glucose 6-phosphate (R01600, EC 2.7.1.2). Catalysed by glucokinase: K3756_14640.
  alpha-D-Glucose <=> alpha-D-Glucose 6-phosphate. ATP + alpha-D-Glucose <=> ADP + alpha-D-Glucose 6-phosphate (R01786, EC 2.7.1.2). Catalysed by glucokinase: K3756_14640.
  D-Glucose 1-phosphate <=> alpha-D-Glucose 6-phosphate (R00959, EC 5.4.2.2). Catalysed by phosphoglucomutase: K3756_08160; phosphomannomutase / phosphoglucomutase: K3756_18235.
  myo-Inositol <=> 2,4,6/3,5-Pentahydroxycyclohexanone. myo-Inositol + NAD+ <=> 2,4,6/3,5-Pentahydroxycyclohexanone + NADH + H+ (R01183, EC 1.1.1.18). Catalysed by myo-inositol 2-dehydrogenase / D-chiro-inositol 1-dehydrogenase: iolG (K3756_14475).
  2,4,6/3,5-Pentahydroxycyclohexanone <=> 3D-3,5/4-Trihydroxycyclohexane-1,2-dione. 2,4,6/3,5-Pentahydroxycyclohexanone <=> 3D-3,5/4-Trihydroxycyclohexane-1,2-dione + H2O (R02782, EC 4.2.1.44). Catalysed by inosose dehydratase: K3756_14445.
  3D-3,5/4-Trihydroxycyclohexane-1,2-dione <=> 5-Deoxy-D-glucuronate. 3D-3,5/4-Trihydroxycyclohexane-1,2-dione + H2O <=> 5-Deoxy-D-glucuronate (R08603, EC 3.7.1.22). Catalysed by 3D-(3,5/4)-trihydroxycyclohexane-1,2-dione acylhydrolase (decyclizing): iolD (K3756_14455).
  5-Deoxy-D-glucuronate <=> 2-Deoxy-5-keto-D-gluconic acid (R08503, EC 5.3.1.30). Catalysed by 5-deoxy-glucuronate isomerase: K3756_14465.
  2-Deoxy-5-keto-D-gluconic acid <=> 2-Deoxy-5-keto-D-gluconic acid 6-phosphate. 2-Deoxy-5-keto-D-gluconic acid + ATP <=> 2-Deoxy-5-keto-D-gluconic acid 6-phosphate + ADP (R05661, EC 2.7.1.92). Catalysed by 5-dehydro-2-deoxygluconokinase: iolC (K3756_14460).
  Pyridoxamine <=> Pyridoxal. Pyridoxamine + H2O + Oxygen <=> Pyridoxal + Ammonia + Hydrogen peroxide (R01710, EC 1.4.3.5). Catalysed by pyridoxamine 5'-phosphate oxidase: pdxH (K3756_07390).
  Pyridoxine <=> Pyridoxal. Pyridoxine + Oxygen <=> Pyridoxal + Hydrogen peroxide (R01711, EC 1.4.3.5). Catalysed by pyridoxamine 5'-phosphate oxidase: pdxH.
  O-Phospho-L-homoserine <=> L-Threonine. O-Phospho-L-homoserine + H2O <=> L-Threonine + Orthophosphate (R01466, EC 4.2.3.1). Catalysed by threonine synthase: thrC (K3756_05380).
  L-Threonine <=> Glycine. L-Threonine <=> Glycine + Acetaldehyde (R00751, EC 4.1.2.48). Catalysed by threonine aldolase: K3756_03800.
  L-Homoserine <=> L-Aspartate 4-semialdehyde. L-Homoserine + NAD+ <=> L-Aspartate 4-semialdehyde + NADH + H+ (R01773, EC 1.1.1.3). Catalysed by homoserine dehydrogenase: K3756_05970.
  L-Homoserine <=> L-Aspartate 4-semialdehyde. L-Homoserine + NADP+ <=> L-Aspartate 4-semialdehyde + NADPH + H+ (R01775, EC 1.1.1.3). Catalysed by homoserine dehydrogenase: K3756_05970.
  L-Homoserine <=> O-Succinyl-L-homoserine. Succinyl-CoA + L-Homoserine <=> CoA + O-Succinyl-L-homoserine (R01777, EC 2.3.1.46). Catalysed by homoserine O-succinyltransferase/O-acetyltransferase: metA (K3756_08945).
  L-Rhamnose <=> L-Rhamnulose (R02437, EC 5.3.1.14). Catalysed by L-rhamnose isomerase / sugar isomerase: rhaI (K3756_14135).
  N-Succinyl-LL-2,6-diaminoheptanedioate <=> LL-2,6-Diaminoheptanedioate. N-Succinyl-LL-2,6-diaminoheptanedioate + H2O <=> Succinate + LL-2,6-Diaminoheptanedioate (R02734, EC 3.5.1.18). Catalysed by succinyl-diaminopimelate desuccinylase: K3756_01445, dapE (K3756_17330).
  LL-2,6-Diaminoheptanedioate <=> meso-2,6-Diaminoheptanedioate (R02735, EC 5.1.1.7). Catalysed by diaminopimelate epimerase: dapF (K3756_00920).
  meso-2,6-Diaminoheptanedioate <=> L-Lysine. meso-2,6-Diaminoheptanedioate <=> L-Lysine + CO2 (R00451, EC 4.1.1.20). Catalysed by diaminopimelate decarboxylase: K3756_11050, lysA (K3756_13595).
  2-Carboxy-2,5-dihydro-5-oxofuran-2-acetate <=> 3-Carboxy-cis,cis-muconate (R03307, EC 5.5.1.2). Catalysed by 3-carboxy-cis,cis-muconate cycloisomerase: K3756_04405.
  2-Carboxy-2,5-dihydro-5-oxofuran-2-acetate <=> 2-Oxo-2,3-dihydrofuran-5-acetate. 2-Carboxy-2,5-dihydro-5-oxofuran-2-acetate <=> 2-Oxo-2,3-dihydrofuran-5-acetate + CO2 (R03470, EC 4.1.1.44). Catalysed by 4-carboxymuconolactone decarboxylase: pcaC (K3756_04410), K3756_06965.
  3-Hydroxy-3-(4-methylpent-3-en-1-yl)glutaryl-CoA <=> 7-Methyl-3-oxo-6-octenoyl-CoA. 3-Hydroxy-3-(4-methylpent-3-en-1-yl)glutaryl-CoA <=> 7-Methyl-3-oxo-6-octenoyl-CoA + Acetate (R08090, EC 4.1.3.4). Catalysed by hydroxymethylglutaryl-CoA lyase: K3756_06860.
  7-Methyl-3-oxo-6-octenoyl-CoA <=> 5-Methylhex-4-enoyl-CoA + Acetyl-CoA. 7-Methyl-3-oxo-6-octenoyl-CoA + CoA <=> 5-Methylhex-4-enoyl-CoA + Acetyl-CoA (R08091, EC 2.3.1.16). Catalysed by acetyl-CoA acyltransferase: K3756_14855.
  (2E)-5-Methylhexa-2,4-dienoyl-CoA <=> 3-Hydroxy-5-methylhex-4-enoyl-CoA. (2E)-5-Methylhexa-2,4-dienoyl-CoA + H2O <=> 3-Hydroxy-5-methylhex-4-enoyl-CoA (R08093, EC 4.2.1.17). Catalysed by 3-hydroxyacyl-CoA dehydrogenase / enoyl-CoA hydratase / 3-hydroxybutyryl-CoA epimerase: K3756_04190.
  3-Hydroxy-5-methylhex-4-enoyl-CoA <=> 5-Methyl-3-oxo-4-hexenoyl-CoA. 3-Hydroxy-5-methylhex-4-enoyl-CoA + NAD+ <=> 5-Methyl-3-oxo-4-hexenoyl-CoA + NADH + H+ (R08094, EC 1.1.1.35). Catalysed by 3-hydroxyacyl-CoA dehydrogenase / enoyl-CoA hydratase / 3-hydroxybutyryl-CoA epimerase: K3756_04190.
  5-Methyl-3-oxo-4-hexenoyl-CoA <=> 3-Methylcrotonyl-CoA. 5-Methyl-3-oxo-4-hexenoyl-CoA + CoA <=> 3-Methylcrotonyl-CoA + Acetyl-CoA (R08095, EC 2.3.1.16). Catalysed by acetyl-CoA acyltransferase: K3756_14855.
  O-Phospho-L-serine <=> 3-Phosphonooxypyruvate. O-Phospho-L-serine + 2-Oxoglutarate <=> 3-Phosphonooxypyruvate + L-Glutamate (R04173, EC 2.6.1.52). Catalysed by phosphoserine aminotransferase: K3756_17420.
  2,3,4,5-Tetrahydrodipicolinate <=> (2S,4S)-4-Hydroxy-2,3,4,5-tetrahydrodipicolinate. 2,3,4,5-Tetrahydrodipicolinate + NAD+ + H2O <=> (2S,4S)-4-Hydroxy-2,3,4,5-tetrahydrodipicolinate + NADH + H+ (R04198, EC 1.17.1.8). Catalysed by 4-hydroxy-tetrahydrodipicolinate reductase: dapB (K3756_16270).
  2,3,4,5-Tetrahydrodipicolinate <=> (2S,4S)-4-Hydroxy-2,3,4,5-tetrahydrodipicolinate. 2,3,4,5-Tetrahydrodipicolinate + NADP+ + H2O <=> (2S,4S)-4-Hydroxy-2,3,4,5-tetrahydrodipicolinate + NADPH + H+ (R04199, EC 1.17.1.8). Catalysed by 4-hydroxy-tetrahydrodipicolinate reductase: dapB.
  3-Chloro-cis,cis-muconate <=> Protoanemonin. 3-Chloro-cis,cis-muconate <=> Protoanemonin + Hydrochloric acid + CO2 (R05390, EC 5.5.1.1). Catalysed by muconate cycloisomerase: K3756_04020.
  2,3,4,5-Tetrahydrodipicolinate <=> N-Succinyl-2-L-amino-6-oxoheptanedioate. Succinyl-CoA + 2,3,4,5-Tetrahydrodipicolinate + H2O <=> CoA + N-Succinyl-2-L-amino-6-oxoheptanedioate (R04365, EC 2.3.1.117). Catalysed by 2,3,4,5-tetrahydropyridine-2,6-dicarboxylate N-succinyltransferase: dapD (K3756_17365).
  N-Succinyl-LL-2,6-diaminoheptanedioate <=> N-Succinyl-2-L-amino-6-oxoheptanedioate. N-Succinyl-LL-2,6-diaminoheptanedioate + 2-Oxoglutarate <=> N-Succinyl-2-L-amino-6-oxoheptanedioate + L-Glutamate (R04475, EC 2.6.1.17). Catalysed by acetylornithine/N-succinyldiaminopimelate aminotransferase: K3756_13185.
  3-Sulfocatechol <=> 2-Hydroxymuconate. 3-Sulfocatechol + Oxygen + H2O <=> 2-Hydroxymuconate + Sulfite (R07795, EC 1.13.11.2). Catalysed by catechol 2,3-dioxygenase: K3756_15730.
  Ethanol <=> Acetaldehyde. Ethanol + 2 Ferricytochrome c <=> 2 Ferrocytochrome c + Acetaldehyde + 2 H+ (R05198, EC 1.1.2.8). Catalysed by alcohol dehydrogenase (cytochrome c): K3756_14570.
  2-Chloroethanol <=> Chloroacetaldehyde. 2-Chloroethanol + 2 Ferricytochrome c <=> Chloroacetaldehyde + 2 Ferrocytochrome c + 2 H+ (R05285, EC 1.1.2.8). Catalysed by alcohol dehydrogenase (cytochrome c): K3756_14570.
  Chloroacetaldehyde <=> Chloroacetic acid. Chloroacetaldehyde + NAD+ + H2O <=> Chloroacetic acid + NADH + H+ (R05286, EC 1.2.1.3). Catalysed by aldehyde dehydrogenase (NAD+): K3756_10385, K3756_16215, K3756_16340.
  Chloroacetic acid <=> Glycolate. Chloroacetic acid + H2O <=> Glycolate + Hydrochloric acid (R05287, EC 3.8.1.2, 3.8.1.3). Catalysed by 2-haloacid dehalogenase: K3756_04435; haloacetate dehalogenase: K3756_09465.
  4-Methylmuconolactone <=> 3-Methyl-cis,cis-hexadienedioate (R05300, EC 5.5.1.1). Catalysed by muconate cycloisomerase: K3756_04020.
  trans-3-Chloro-2-propene-1-ol <=> trans-3-Chloroallyl aldehyde. trans-3-Chloro-2-propene-1-ol + NAD+ <=> trans-3-Chloroallyl aldehyde + NADH + H+ (R05233, EC 1.1.1.1). Catalysed by S-(hydroxymethyl)glutathione dehydrogenase / alcohol dehydrogenase: K3756_12910.
  trans-3-Chloroallyl aldehyde <=> trans-3-Chloroacrylic acid. trans-3-Chloroallyl aldehyde + H2O <=> trans-3-Chloroacrylic acid + 2 H+ (R05237, EC 1.2.1.3). Catalysed by aldehyde dehydrogenase (NAD+): K3756_10385, K3756_16215, K3756_16340.
  cis-3-Chloro-2-propene-1-ol <=> cis-3-Chloroallyl aldehyde. cis-3-Chloro-2-propene-1-ol + NAD+ <=> cis-3-Chloroallyl aldehyde + NADH + H+ (R05234, EC 1.1.1.1). Catalysed by S-(hydroxymethyl)glutathione dehydrogenase / alcohol dehydrogenase: K3756_12910.
  cis-3-Chloroallyl aldehyde <=> cis-3-Chloroacrylic acid. cis-3-Chloroallyl aldehyde + H2O <=> cis-3-Chloroacrylic acid + 2 H+ (R05238, EC 1.2.1.3). Catalysed by aldehyde dehydrogenase (NAD+): K3756_10385, K3756_16215, K3756_16340.
  3-Vinylcatechol <=> 2-Hydroxy-6-oxoocta-2,4,7-trienoate. 3-Vinylcatechol + Oxygen <=> 2-Hydroxy-6-oxoocta-2,4,7-trienoate (R05404, EC 1.13.11.2). Catalysed by catechol 2,3-dioxygenase: K3756_15730.
  Benzoylacetyl-CoA <=> Benzoyl-CoA. Benzoylacetyl-CoA + CoA <=> Benzoyl-CoA + Acetyl-CoA (R05506, EC 2.3.1.16). Catalysed by acetyl-CoA acyltransferase: K3756_14855.
  3-(3-Hydroxyphenyl)propanoic acid <=> 3-(2,3-Dihydroxyphenyl)propanoate. 3-(3-Hydroxyphenyl)propanoic acid + Oxygen + NADH + H+ <=> 3-(2,3-Dihydroxyphenyl)propanoate + H2O + NAD+ (R06786, EC 1.14.13.127). Catalysed by 3-(3-hydroxy-phenyl)propionate hydroxylase: K3756_03260.
  Phenylpropanoate <=> cis-3-(Carboxy-ethyl)-3,5-cyclo-hexadiene-1,2-diol. Phenylpropanoate + Oxygen + NADH + H+ <=> cis-3-(Carboxy-ethyl)-3,5-cyclo-hexadiene-1,2-diol + NAD+ (R06782, EC 1.14.12.19). Catalysed by 3-phenylpropionate/trans-cinnamate dioxygenase ferredoxin reductase component: K3756_01645.
  4-Chlorocatechol <=> 5-Chloro-2-hydroxymuconic semialdehyde. 4-Chlorocatechol + Oxygen <=> 5-Chloro-2-hydroxymuconic semialdehyde (R05406, EC 1.13.11.2). Catalysed by catechol 2,3-dioxygenase: K3756_15730.
  Urea-1-carboxylate <=> CO2. Urea-1-carboxylate + H2O <=> 2 CO2 + 2 Ammonia (R00005, EC 3.5.1.54). Catalysed by allophanate hydrolase: K3756_00975.
  1-Hydroxymethylnaphthalene <=> 1-Naphthaldehyde. 1-Hydroxymethylnaphthalene + NAD+ <=> 1-Naphthaldehyde + NADH + H+ (R06917, EC 1.1.1.1). Catalysed by S-(hydroxymethyl)glutathione dehydrogenase / alcohol dehydrogenase: K3756_12910.
  (2-Naphthyl)methanol <=> 2-Naphthaldehyde. (2-Naphthyl)methanol + NAD+ <=> 2-Naphthaldehyde + NADH + H+ (R06927, EC 1.1.1.1). Catalysed by S-(hydroxymethyl)glutathione dehydrogenase / alcohol dehydrogenase: K3756_12910.
  Phenylacetonitrile <=> 2-Phenylacetamide. Phenylacetonitrile + H2O <=> 2-Phenylacetamide (R07854, EC 4.2.1.84). Catalysed by nitrile hydratase subunit alpha: nthA; nitrile hydratase subunit beta: nthB.
  2-Phenylacetamide <=> Phenylacetic acid. 2-Phenylacetamide + H2O <=> Phenylacetic acid + Ammonia (R02540, EC 3.5.1.4). Catalysed by amidase: K3756_09430, K3756_15090.
  Bromoxynil <=> 3,5-Dibromo-4-hydroxybenzamide. Bromoxynil + H2O <=> 3,5-Dibromo-4-hydroxybenzamide (R07780, EC 4.2.1.84). Catalysed by nitrile hydratase subunit alpha: nthA; nitrile hydratase subunit beta: nthB.
  Benzonitrile <=> Benzamide. Benzonitrile + H2O <=> Benzamide (R05596, EC 4.2.1.84). Catalysed by nitrile hydratase subunit alpha: nthA; nitrile hydratase subunit beta: nthB.
  Benzamide <=> Benzoate. Benzamide + H2O <=> Benzoate + Ammonia (R05590, EC 3.5.1.4). Catalysed by amidase: K3756_09430, K3756_15090.
  3-Fluoro-cis,cis-muconate <=> 4-Fluoromuconolactone (R08116, EC 5.5.1.1). Catalysed by muconate cycloisomerase: K3756_04020.
  1D-chiro-Inositol <=> 1-Keto-D-chiro-inositol. 1D-chiro-Inositol + NAD+ <=> 1-Keto-D-chiro-inositol + NADH + H+ (R09951, EC 1.1.1.369). Catalysed by myo-inositol 2-dehydrogenase / D-chiro-inositol 1-dehydrogenase: iolG.
  3,24-Dioxocholest-4-en-26-oyl-CoA <=> 3-Oxochol-4-en-24-oyl-CoA. 3,24-Dioxocholest-4-en-26-oyl-CoA + CoA <=> 3-Oxochol-4-en-24-oyl-CoA + Propanoyl-CoA (R13467, EC 2.3.1.16). Catalysed by acetyl-CoA acyltransferase: K3756_14855.
  3,22-Dioxochol-4-en-24-oyl-CoA <=> 3-Oxopregnene-20-carboxyl-CoA. 3,22-Dioxochol-4-en-24-oyl-CoA + CoA <=> 3-Oxopregnene-20-carboxyl-CoA + Acetyl-CoA (R13471, EC 2.3.1.16). Catalysed by acetyl-CoA acyltransferase: K3756_14855.
  3-[(3aS,4S,5R,7aS)-5-Hydroxy-7a-methyl-1-oxooctahydro-1H-inden-4-yl]-3-oxopropanoyl-CoA <=> (3aS,4S,5R,7aS)-5-Hydroxy-7a-methyl-1-oxooctahydro-1H-indene-4-carboxyl-CoA + Acetyl-CoA. 3-[(3aS,4S,5R,7aS)-5-Hydroxy-7a-methyl-1-oxooctahydro-1H-inden-4-yl]-3-oxopropanoyl-CoA + CoA <=> (3aS,4S,5R,7aS)-5-Hydroxy-7a-methyl-1-oxooctahydro-1H-indene-4-carboxyl-CoA + Acetyl-CoA (R13479, EC 2.3.1.16). Catalysed by acetyl-CoA acyltransferase: K3756_14855.
  9-Carboxy-6-methyl-3,7-dioxononanoyl-CoA <=> 7-Carboxy-4-methyl-5-oxoheptanoyl-CoA. 9-Carboxy-6-methyl-3,7-dioxononanoyl-CoA + CoA <=> 7-Carboxy-4-methyl-5-oxoheptanoyl-CoA + Acetyl-CoA (R13483, EC 2.3.1.16). Catalysed by acetyl-CoA acyltransferase: K3756_14855.

Other genes on the map:
  K3756_01555: CoA transferase [K01796; EC 5.1.99.4]
  K3756_04050: 3-keto-5-aminohexanoate cleavage protein [K27848; EC 2.3.1.318]
  K3756_14960: 3-keto-5-aminohexanoate cleavage protein [K27848; EC 2.3.1.318]

Modules complete in this genome:
  Pentose phosphate pathway (Pentose phosphate cycle) (M00004)
  Pentose phosphate pathway, oxidative phase, glucose-6P => ribulose-5P (M00006)
  Pentose phosphate pathway, non-oxidative phase, fructose-6P => ribose-5P (M00007)
  Entner-Doudoroff pathway, glucose-6P => glyceraldehyde-3P + pyruvate (M00008)
  Ethylmalonyl pathway (M00373)
  Assimilatory nitrate reduction, nitrate => ammonia (M00531)
  Sulfur oxidation, SOX system, thiosulfate => sulfate (M00595)
  CAM (Crassulacean acid metabolism), light (M00169)
  Lysine degradation, bacteria, L-lysine => glutarate => succinate/acetyl-CoA (M00957)
